Leptospira interrogans serovar Copenhageni str. Fiocruz L1-130 SEED model (ModelSEED/ProjectNotebooks), a genome-scale metabolic model of Leptospira interrogans serovar Copenhageni: subsystems with one or two reactions

Butanol Biosynthesis
1. (S)-3-Hydroxybutanoyl-CoA hydro-lyase, EC 4.2.1.17
   (S)-3-Hydroxybutyryl-CoA <=> H2O + Crotonyl-CoA  (cytosol)
   Genes: (peg.2423) or (peg.2645) or (peg.66)
2. Butanoyl-CoA:(acceptor) 2,3-oxidoreductase, EC 1.3.1.44
   NADH + H+ + Crotonyl-CoA => NAD + Butyryl-CoA  (cytosol)
   Genes: (peg.567) or (peg.944)

CMP-N-acetylneuraminate Biosynthesis
1. UDP-N-acetyl-D-glucosamine 2-epimerase, EC 5.1.3.14
   H2O + UDP-N-acetylglucosamine <=> UDP + N-Acetyl-D-mannosamine  (cytosol)
   Genes: peg.2073

Teichoic and lipoteichoic acids biosynthesis
1. Undecaprenyl-diphosphate phosphohydrolase, EC 3.6.1.27
   H2O + Bactoprenyl diphosphate => Phosphate + H+ + Undecaprenylphosphate  (cytosol)
   Genes: peg.1418

Chitin and N-acetylglucosamine utilization
1. Hexosaminidase, EC 3.2.1.52
   H2O + Chitobiose <=> 2 N-Acetyl-D-glucosamine  (cytosol)
   Genes: peg.1376

Lactose and Galactose Uptake and Utilization
1. Lactose galactohydrolase, EC 3.2.1.108
   H2O + LACT <=> D-Glucose + Galactose  (cytosol)
   Genes: peg.31
2. ATP:D-galactose 1-phosphotransferase, EC 2.7.1.6
   ATP + Galactose <=> ADP + D-Galactose 1-phosphate  (cytosol)
   Genes: peg.3013

Methicillin resistance in Staphylococci
1. UDP-N-acetylmuramoyl-L-alanyl-D-glutamate:meso-2,6-, EC 6.3.2.13
   ATP + meso-2,6-Diaminopimelate + UDP-N-acetylmuramoyl-L-alanyl-D-glutamate => ADP + Phosphate + H+ + UDP-N-acetylmuramoyl-L-alanyl-D-gamma-glutamyl-meso-2-6-diaminopimelate  (cytosol)
   Genes: peg.1816

D-ribose utilization
1. D-Ribose-5-phosphate ketol-isomerase, EC 5.3.1.6
   ribose-5-phosphate <=> D-Ribulose5-phosphate  (cytosol)
   Genes: peg.307

Carotenoids
1. Dimethylallyl-diphosphate:isopentenyl-diphosphate, EC 2.5.1.1
   Isopentenyldiphosphate + DMAPP => PPi + Geranyldiphosphate  (cytosol)
   Genes: (peg.273) or (peg.891)
2. Geranyl-diphosphate:isopentenyl-diphosphate geranyltrans-transferase, EC 2.5.1.1
   Isopentenyldiphosphate + Geranyldiphosphate => PPi + Farnesyldiphosphate  (cytosol)
   Genes: (peg.273) or (peg.891)

Lysine degradation
1. L-Lysine 2,3-aminomutase, EC 5.4.3.2
   L-Lysine <=> L-beta-Lysine  (cytosol)
   Genes: (peg.1269) or (peg.3618)

Colanic acid biosynthesis
1. GDP-L-fucose:NADP+ 4-oxidoreductase (3,5-epimerizing), EC 1.1.1.271
   NADP + GDP-L-fucose <=> NADPH + H+ + GDP-4-dehydro-D-rhamnose  (cytosol)
   Genes: peg.2140

Nudix proteins (nucleoside triphosphate hydrolases)
1. dUTP nucleotidohydrolase, EC 3.6.1.19
   H2O + dUTP => PPi + dUMP  (cytosol)
   Genes: (peg.2487) or (peg.3147)

Valine degradation
1. (S)-3-Hydroxyisobutyryl-CoA hydro-lyase, EC 4.2.1.17
   H2O + Methacrylyl-CoA <=> (S)-3-Hydroxyisobutyryl-CoA  (cytosol)
   Genes: (peg.2423) or (peg.2645) or (peg.66)

Mannose Metabolism
1. D-Mannose-6-phosphate ketol-isomerase, EC 5.3.1.8
   D-mannose-6-phosphate <=> D-fructose-6-phosphate  (cytosol)
   Genes: peg.2848
2. GTP:alpha-D-mannose-1-phosphate guanylyltransferase, EC 2.7.7.13
   GTP + D-Mannose1-phosphate <=> PPi + GDP-mannose  (cytosol)
   Genes: peg.2136

Serine Biosynthesis
1. 3-Phospho-D-glycerate:NAD+ 2-oxidoreductase, EC 1.1.1.95
   NAD + 3-Phosphoglycerate <=> NADH + H+ + 3-Phosphonooxypyruvate  (cytosol)
   Genes: (peg.1931) or (peg.2088)
2. 3-Phosphoserine:2-oxoglutarate aminotransferase, EC 2.6.1.52
   2-Oxoglutarate + phosphoserine <=> L-Glutamate + 3-Phosphonooxypyruvate  (cytosol)
   Genes: peg.305

N-linked Glycosylation in Bacteria
1. UDPglucose 4-epimerase, EC 5.1.3.2
   UDP-glucose <=> UDP-galactose  (cytosol)
   Genes: (peg.194) or (peg.2111) or (peg.2134) or (peg.2137)

Protein Acetylation and Deacetylation in Bacteria
1. Acetate:CoA ligase (AMP-forming), EC 6.2.1.1
   ATP + CoA + Acetate + H+ <=> PPi + AMP + Acetyl-CoA  (cytosol)
   Genes: peg.3307

Polyamine Metabolism
1. S-Adenosyl-L-methionine carboxy-lyase, EC 4.1.1.50
   S-Adenosyl-L-methionine + H+ => CO2 + S-Adenosylmethioninamine  (cytosol)
   Genes: peg.3624
2. S-Adenosylmethioninamine:putrescine 3-aminopropyltransferase, EC 2.5.1.16
   Putrescine + S-Adenosylmethioninamine <=> H+ + 5-Methylthioadenosine + Spermidine  (cytosol)
   Genes: (peg.3670) or (peg.422)

Methylcitrate cycle
1. Propanoate:CoA ligase (AMP-forming), EC 6.2.1.1
   PPi + Propinol adenylate => ATP + H+ + Propionate  (cytosol)
   Genes: peg.3307
2. Propinol adenylate:CoA ligase (AMP-forming), EC 6.2.1.1
   CoA + Propinol adenylate => AMP + Propionyl-CoA  (cytosol)
   Genes: peg.3307

Sucrose Metabolism
1. ATP:D-glucose 6-phosphotransferase, EC 2.7.1.1
   ATP + beta-D-Glucose <=> ADP + beta-D-Glucose 6-phosphate  (cytosol)
   Genes: peg.2246
2. ATP:D-glucose 6-phosphotransferase, EC 2.7.1.1
   ATP + D-Glucose <=> ADP + D-glucose-6-phosphate  (cytosol)
   Genes: peg.2246

Phenylalanine synthesis
1. Prephenate hydro-lyase (decarboxylating), EC 4.2.1.51
   H+ + Prephenate => H2O + CO2 + Phenylpyruvate  (cytosol)
   Genes: peg.2380

Protection from Reactive Oxygen Species
1. hydrogen-peroxide:hydrogen-peroxide oxidoreductase, EC 1.11.1.6
   2 H2O2 => 2 H2O + O2  (cytosol)
   Genes: peg.1970

D-galactarate, D-glucarate and D-glycerate catabolism
1. ATP:(R)-glycerate 3-phosphotransferase, EC 2.7.1.31
   ATP + Glycerate <=> ADP + 3-Phosphoglycerate  (cytosol)
   Genes: peg.1407

Catechol branch of beta-ketoadipate pathway
1. 4-Carboxymethylbut-3-en-4-olide enol-lactonohydrolase, EC 3.1.1.24
   H2O + 3-oxoadipate-enol-lactone => H+ + 3-Oxoadipate  (cytosol)
   Genes: peg.537

One-carbon metabolism by tetrahydropterines
1. 5-Formyltetrahydrofolate cyclo-ligase (ADP-forming), EC 6.3.3.2
   ATP + 5-Formyltetrahydrofolate => ADP + Phosphate + 5-10-Methenyltetrahydrofolate  (cytosol)
   Genes: peg.2386

Glutathione synthesis
1. L-Glutamate:L-cysteine gamma-ligase (ADP-forming), EC 6.3.2.2
   ATP + L-Glutamate + L-Cysteine => ADP + Phosphate + H+ + gamma-Glutamylcysteine  (cytosol)
   Genes: peg.1763
2. gamma-L-Glutamyl-L-cysteine:glycine ligase (ADP-forming), EC 6.3.2.3
   ATP + Glycine + gamma-Glutamylcysteine => ADP + Phosphate + GSH + H+  (cytosol)
   Genes: peg.1762

Glycerolipid and Glycerophospholipid Metabolism in Bacteria
1. Glycerol:NAD+ oxidoreductase, EC 1.1.1.1
   NAD + Glycerol <=> NADH + H+ + D-Glyceraldehyde  (cytosol)
   Genes: peg.932
2. D-Glyceraldehyde:NAD+ oxidoreductase, EC 1.2.1.3
   H2O + NAD + D-Glyceraldehyde <=> NADH + 2 H+ + Glycerate  (cytosol)
   Genes: peg.2681

Choline and Betaine Uptake and Betaine Biosynthesis
1. Choline sulfate sulfohydrolase, EC 3.1.6.6
   H2O + Choline sulfate => Sulfate + H+ + Choline  (cytosol)
   Genes: peg.2800

Calvin-Benson cycle
1. Sedoheptulose 1,7-bisphosphate D-glyceraldehyde-3-phosphate-lyase, EC 4.1.2.13
   Sedoheptulose 1,7-bisphosphate <=> Glycerone-phosphate + D-Erythrose4-phosphate  (cytosol)
   Genes: peg.2168

Serine-glyoxylate cycle
1. 5,10-Methenyltetrahydrofolate 5-hydrolase(decyclizing), EC 3.5.4.9
   H2O + 5-10-Methenyltetrahydrofolate <=> H+ + 10-Formyltetrahydrofolate  (cytosol)
   Genes: peg.1964

Menaquinone and Phylloquinone Biosynthesis
1. rxn04674, EC 2.1.1.-
   S-Adenosyl-L-methionine + Demethylphylloquinone => S-Adenosyl-homocysteine + H+ + Vitamin K1  (cytosol)
   Genes: (peg.3562) or (peg.636)

tRNA processing
1. Uracil hydro-lyase (adding D-ribose 5-phosphate), EC 4.2.1.70
   Uracil + ribose-5-phosphate <=> H2O + Pseudouridine 5'-phosphate  (cytosol)
   Genes: (peg.1605 and peg.183) or (peg.3692)

Fermentations: Mixed acid
1. Ethanol:NAD+ oxidoreductase, EC 1.1.1.1
   NAD + Ethanol <=> NADH + H+ + Acetaldehyde  (cytosol)
   Genes: peg.932

MLST
1. D-Glyceraldehyde-3-phosphate ketol-isomerase, EC 5.3.1.1
   Glyceraldehyde3-phosphate <=> Glycerone-phosphate  (cytosol)
   Genes: peg.2028

Glu-tRNA(Gln) transamidation
1. L-Glutamate:tRNA(Glu) ligase (AMP-forming), EC 6.1.1.17
   ATP + L-Glutamate + H+ + tRNA-Glu => PPi + AMP + L-Glutamyl-tRNA-Glu  (cytosol)
   Genes: peg.3250

Entner-Doudoroff Pathway
1. 6-Phospho-D-glucono-1,5-lactone lactonohydrolase, EC 3.1.1.31
   H2O + 6-phospho-D-glucono-1-5-lactone <=> H+ + 6-Phospho-D-gluconate  (cytosol)
   Genes: peg.2096

Terminal cytochrome C oxidases
1. Ferrocytochrome-c:oxygen oxidoreductase, EC 1.9.3.1
   O2 + 4 H+ + 4 Cytochrome c2+ <=> 2 H2O + 4 Cytochrome c3+  (cytosol)
   Genes: (peg.199 and peg.200 and peg.201) or (peg.3122)

Methylglyoxal Metabolism
1. S-(2-Hydroxyacyl)glutathione hydrolase, EC 3.1.2.6
   H2O + (R)-S-Lactoylglutathione => GSH + H+ + D-Lactate  (cytosol)
   Genes: peg.3708
2. Glycerone-phosphate phospho-lyase, EC 4.2.3.3
   Glycerone-phosphate => Phosphate + H+ + 2-Oxopropanal  (cytosol)
   Genes: peg.2653

Chorismate Synthesis
1. Chorismate pyruvatemutase, EC 5.4.99.5
   Chorismate => Prephenate  (cytosol)
   Genes: peg.2380 and peg.3070

tRNA modification Archaea Henri
1. GTP 7,8-8,9-dihydrolase, EC 3.5.4.16
   H2O + GTP => Formate + H+ + 7,8-Dihydroneopterin 3'-triphosphate  (cytosol)
   Genes: peg.3308

Propionyl-CoA to Succinyl-CoA Module
1. (R)-2-Methyl-3-oxopropanoyl-CoA CoA-carbonylmutase, EC 5.4.99.2
   (R)-2-Methyl-3-oxopropanoyl-CoA_C25H36N7O19P3S <=> Succinyl-CoA  (cytosol)
   Genes: (peg.1075) or (peg.3450) or (peg.3597) or (peg.3598)
2. (R)-2-Methyl-3-oxopropanoyl-CoA 2-epimerase, EC 5.1.99.1
   (R)-2-Methyl-3-oxopropanoyl-CoA_C25H36N7O19P3S <=> (S)-2-Methyl-3-oxopropanoyl-CoA_C25H36N7O19P3S  (cytosol)
   Genes: peg.2262